Pathway: Biosynthesis of amino acids - Cohnella herbarum
KEGG pathway cheb01230
Organism: Cohnella herbarum (Prokaryotes > Bacteria > Bacilli > Cohnella)
Derived from the reference map by orthology, which does not show that the pathway is active here.
Class: Pathway map

This map presents a modular architecture of the biosynthesis pathways of twenty amino acids, which may be viewed as consisting of the core part and its extensions. The core part is the KEGG module for conversion of three-carbon compounds from glyceraldehyde-3P to pyruvate, together with the pathways around serine and glycine. This KEGG module is the most conserved one in the KEGG MODULE database and is found in almost all the completely sequenced genomes. The extensions are the pathways containing the reaction modules RM001, RM033, RM032, and RM002 for biosynthesis of branched-chain amino acids (left) and basic amino acids (bottom), and the pathways for biosynthesis of histidine and aromatic amino acids (top right). It is interesting to note that the so-called essential amino acids that cannot be synthesized in human and other organisms generally appear in these extensions. Furthermore, the bottom extension of basic amino acids appears to be most divergent containing multiple pathways for lysine biosynthesis and multiple gene sets for arginine biosynthesis.

Valine/isoleucine biosynthesis, pyruvate => valine / 2-oxobutanoate => isoleucine (module M00019, complete in this genome):
1) Pyruvate => (S)-2-Acetolactate. (S)-2-Acetolactate + CO2 <=> 2 Pyruvate (R00226, EC 2.2.1.6). Catalysed by acetolactate synthase I/II/III large subunit: ilvB (HH215_19580), ilvB (HH215_32930); acetolactate synthase I/III small subunit: ilvN (HH215_19585), ilvN (HH215_32935).
2) (S)-2-Acetolactate <=> 3-Hydroxy-3-methyl-2-oxobutanoic acid (R05071, EC 1.1.1.86). Catalysed by ketol-acid reductoisomerase: ilvC (HH215_32940).
3) 3-Hydroxy-3-methyl-2-oxobutanoic acid => (R)-2,3-Dihydroxy-3-methylbutanoate. (R)-2,3-Dihydroxy-3-methylbutanoate + NADP+ <=> 3-Hydroxy-3-methyl-2-oxobutanoic acid + NADPH + H+ (R04440, EC 1.1.1.86). Catalysed by ketol-acid reductoisomerase: ilvC.
Alternative to steps 2-3: (S)-2-Acetolactate => (R)-2,3-Dihydroxy-3-methylbutanoate. (R)-2,3-Dihydroxy-3-methylbutanoate + NADP+ <=> (S)-2-Acetolactate + NADPH + H+ (R04439, EC 1.1.1.86). Catalysed by ketol-acid reductoisomerase: ilvC.
4) (R)-2,3-Dihydroxy-3-methylbutanoate => 3-Methyl-2-oxobutanoic acid. (R)-2,3-Dihydroxy-3-methylbutanoate <=> 3-Methyl-2-oxobutanoic acid + H2O (R04441, EC 4.2.1.9). Catalysed by dihydroxy-acid dehydratase: ilvD (HH215_11380), HH215_23555.
5) 3-Methyl-2-oxobutanoic acid <=> L-Valine. L-Valine + 2-Oxoglutarate <=> 3-Methyl-2-oxobutanoic acid + L-Glutamate (R01214, EC 2.6.1.42). Catalysed by branched-chain amino acid aminotransferase: HH215_21435.
6) New starting compound: 2-Oxobutanoate => (S)-2-Aceto-2-hydroxybutanoate. Pyruvate + 2-Oxobutanoate <=> (S)-2-Aceto-2-hydroxybutanoate + CO2 (R08648, EC 2.2.1.6). Catalysed by acetolactate synthase I/II/III large subunit: ilvB; acetolactate synthase I/III small subunit: ilvN.
7) (S)-2-Aceto-2-hydroxybutanoate <=> (R)-3-Hydroxy-3-methyl-2-oxopentanoate (R05069, EC 1.1.1.86). Catalysed by ketol-acid reductoisomerase: ilvC.
8) (R)-3-Hydroxy-3-methyl-2-oxopentanoate => (R)-2,3-Dihydroxy-3-methylpentanoate. (R)-2,3-Dihydroxy-3-methylpentanoate + NADP+ <=> (R)-3-Hydroxy-3-methyl-2-oxopentanoate + NADPH + H+ (R05068, EC 1.1.1.86). Catalysed by ketol-acid reductoisomerase: ilvC.
9) (R)-2,3-Dihydroxy-3-methylpentanoate => (S)-3-Methyl-2-oxopentanoic acid. (R)-2,3-Dihydroxy-3-methylpentanoate <=> (S)-3-Methyl-2-oxopentanoic acid + H2O (R05070, EC 4.2.1.9). Catalysed by dihydroxy-acid dehydratase: ilvD, HH215_23555.
10) (S)-3-Methyl-2-oxopentanoic acid <=> L-Isoleucine. L-Isoleucine + 2-Oxoglutarate <=> (S)-3-Methyl-2-oxopentanoic acid + L-Glutamate (R02199, EC 2.6.1.42). Catalysed by branched-chain amino acid aminotransferase: HH215_21435.

Methionine biosynthesis, aspartate => homoserine => methionine (module M00017, complete in this genome):
1) L-Aspartate => 4-Phospho-L-aspartate. ATP + L-Aspartate <=> ADP + 4-Phospho-L-aspartate (R00480, EC 2.7.2.4). Catalysed by aspartate kinase: HH215_03180, dapG (HH215_09135).
2) 4-Phospho-L-aspartate => L-Aspartate 4-semialdehyde. L-Aspartate 4-semialdehyde + Orthophosphate + NADP+ <=> 4-Phospho-L-aspartate + NADPH + H+ (R02291, EC 1.2.1.11). Catalysed by aspartate-semialdehyde dehydrogenase: asd (HH215_07425).
3) L-Aspartate 4-semialdehyde => L-Homoserine. L-Homoserine + NAD+ <=> L-Aspartate 4-semialdehyde + NADH + H+ (R01773, EC 1.1.1.3). Catalysed by homoserine dehydrogenase: HH215_00505. Alternatively: L-Homoserine + NADP+ <=> L-Aspartate 4-semialdehyde + NADPH + H+ (R01775, EC 1.1.1.3). Catalysed by homoserine dehydrogenase: HH215_00505.
4) L-Homoserine => O-Succinyl-L-homoserine. Succinyl-CoA + L-Homoserine <=> CoA + O-Succinyl-L-homoserine (R01777, EC 2.3.1.46). Catalysed by homoserine O-succinyltransferase/O-acetyltransferase: metA (HH215_33470).
5) O-Succinyl-L-homoserine => L-Cystathionine. O-Succinyl-L-homoserine + L-Cysteine <=> L-Cystathionine + Succinate (R03260, EC 2.5.1.48). Catalysed by cystathionine gamma-synthase: HH215_33475.
6) From the product of step 3: L-Homoserine => O-Phospho-L-homoserine. ATP + L-Homoserine <=> ADP + O-Phospho-L-homoserine (R01771, EC 2.7.1.39). Catalysed by homoserine kinase: HH215_00510.
7) O-Phospho-L-homoserine => L-Cystathionine. Reaction R13363. No gene is listed for this step.
8) L-Cystathionine => L-Homocysteine. L-Cystathionine + H2O <=> L-Homocysteine + Ammonia + Pyruvate (R01286, EC 4.4.1.13). Catalysed by cysteine-S-conjugate beta-lyase: HH215_33480.
9) L-Homocysteine => L-Methionine. 5-Methyltetrahydrofolate + L-Homocysteine <=> Tetrahydrofolate + L-Methionine (R00946, EC 2.1.1.13). Catalysed by 5-methyltetrahydrofolate--homocysteine methyltransferase: metH (HH215_04610); methionine synthase / methylenetetrahydrofolate reductase (NADH): HH215_09965. Alternatively: 5-Methyltetrahydropteroyltri-L-glutamate + L-Homocysteine <=> Tetrahydropteroyltri-L-glutamate + L-Methionine (R04405, EC 2.1.1.14). Catalysed by 5-methyltetrahydropteroyltriglutamate--homocysteine methyltransferase: metE (HH215_07490).

Lysine biosynthesis, DAP aminotransferase pathway, aspartate => lysine (module M00527, complete in this genome):
1) L-Aspartate => 4-Phospho-L-aspartate. Reaction R00480 (HH215_03180, dapG), as in step 1 of module M00017.
2) 4-Phospho-L-aspartate => L-Aspartate 4-semialdehyde. Reaction R02291 (asd), as in step 2 of module M00017.
3) L-Aspartate 4-semialdehyde => (2S,4S)-4-Hydroxy-2,3,4,5-tetrahydrodipicolinate. L-Aspartate 4-semialdehyde + Pyruvate <=> (2S,4S)-4-Hydroxy-2,3,4,5-tetrahydrodipicolinate + H2O (R10147, EC 4.3.3.7). Catalysed by 4-hydroxy-tetrahydrodipicolinate synthase: dapA (HH215_09130), HH215_16100.
4) (2S,4S)-4-Hydroxy-2,3,4,5-tetrahydrodipicolinate => 2,3,4,5-Tetrahydrodipicolinate. 2,3,4,5-Tetrahydrodipicolinate + NAD+ + H2O <=> (2S,4S)-4-Hydroxy-2,3,4,5-tetrahydrodipicolinate + NADH + H+ (R04198, EC 1.17.1.8). Catalysed by 4-hydroxy-tetrahydrodipicolinate reductase: HH215_04105. Alternatively: 2,3,4,5-Tetrahydrodipicolinate + NADP+ + H2O <=> (2S,4S)-4-Hydroxy-2,3,4,5-tetrahydrodipicolinate + NADPH + H+ (R04199, EC 1.17.1.8). Catalysed by 4-hydroxy-tetrahydrodipicolinate reductase: HH215_04105.
5) 2,3,4,5-Tetrahydrodipicolinate => LL-2,6-Diaminoheptanedioate. LL-2,6-Diaminoheptanedioate + 2-Oxoglutarate <=> 2,3,4,5-Tetrahydrodipicolinate + L-Glutamate + H2O (R07613, EC 2.6.1.83). Catalysed by LL-diaminopimelate aminotransferase: HH215_10530, HH215_33230.
6) LL-2,6-Diaminoheptanedioate <=> meso-2,6-Diaminoheptanedioate (R02735, EC 5.1.1.7). Catalysed by diaminopimelate epimerase: HH215_09980.
7) meso-2,6-Diaminoheptanedioate => L-Lysine. meso-2,6-Diaminoheptanedioate <=> L-Lysine + CO2 (R00451, EC 4.1.1.20). Catalysed by diaminopimelate decarboxylase: lysA (HH215_03610).

Histidine biosynthesis, PRPP => histidine (module M00026, complete in this genome):
1) 5-Phospho-alpha-D-ribose 1-diphosphate => 1-(5-Phospho-D-ribosyl)-ATP. 1-(5-Phospho-D-ribosyl)-ATP + Diphosphate <=> ATP + 5-Phospho-alpha-D-ribose 1-diphosphate (R01071, EC 2.4.2.17). Catalysed by ATP phosphoribosyltransferase: HH215_25715; ATP phosphoribosyltransferase regulatory subunit: HH215_25710.
2) 1-(5-Phospho-D-ribosyl)-ATP => Phosphoribosyl-AMP. 1-(5-Phospho-D-ribosyl)-ATP + H2O <=> Phosphoribosyl-AMP + Diphosphate (R04035, EC 3.6.1.31). Catalysed by phosphoribosyl-AMP cyclohydrolase / phosphoribosyl-ATP pyrophosphohydrolase: HH215_25745.
3) Phosphoribosyl-AMP => 5-(5-Phospho-D-ribosylaminoformimino)-1-(5-phosphoribosyl)-imidazole-4-carboxamide. Phosphoribosyl-AMP + H2O <=> 5-(5-Phospho-D-ribosylaminoformimino)-1-(5-phosphoribosyl)-imidazole-4-carboxamide (R04037, EC 3.5.4.19). Catalysed by phosphoribosyl-AMP cyclohydrolase / phosphoribosyl-ATP pyrophosphohydrolase: HH215_25745.
4) 5-(5-Phospho-D-ribosylaminoformimino)-1-(5-phosphoribosyl)-imidazole-4-carboxamide <=> N-(5'-Phospho-D-1'-ribulosylformimino)-5-amino-1-(5''-phospho-D-ribosyl)-4-imidazolecarboxamide (R04640, EC 5.3.1.16). Catalysed by phosphoribosylformimino-5-aminoimidazole carboxamide ribotide isomerase: hisA (HH215_25735).
5) N-(5'-Phospho-D-1'-ribulosylformimino)-5-amino-1-(5''-phospho-D-ribosyl)-4-imidazolecarboxamide => D-erythro-1-(Imidazol-4-yl)glycerol 3-phosphate. N-(5'-Phospho-D-1'-ribulosylformimino)-5-amino-1-(5''-phospho-D-ribosyl)-4-imidazolecarboxamide + L-Glutamine <=> D-erythro-1-(Imidazol-4-yl)glycerol 3-phosphate + 1-(5'-Phosphoribosyl)-5-amino-4-imidazolecarboxamide + L-Glutamate (R04558, EC 4.3.2.10). Catalysed by imidazole glycerol-phosphate synthase subunit HisF: hisF (HH215_25740); imidazole glycerol-phosphate synthase subunit HisH: hisH (HH215_25730).
6) D-erythro-1-(Imidazol-4-yl)glycerol 3-phosphate => 3-(Imidazol-4-yl)-2-oxopropyl phosphate. D-erythro-1-(Imidazol-4-yl)glycerol 3-phosphate <=> 3-(Imidazol-4-yl)-2-oxopropyl phosphate + H2O (R03457, EC 4.2.1.19). Catalysed by imidazoleglycerol-phosphate dehydratase: hisB (HH215_25725).
7) 3-(Imidazol-4-yl)-2-oxopropyl phosphate => L-Histidinol phosphate. L-Histidinol phosphate + 2-Oxoglutarate <=> 3-(Imidazol-4-yl)-2-oxopropyl phosphate + L-Glutamate (R03243, EC 2.6.1.9). Catalysed by histidinol-phosphate aminotransferase: HH215_04030, HH215_05225.
8) L-Histidinol phosphate => L-Histidinol. L-Histidinol phosphate + H2O <=> L-Histidinol + Orthophosphate (R03013, EC 3.1.3.15). Catalysed by histidinol-phosphatase (PHP family): HH215_13515, hisJ (HH215_25750), HH215_27445.
9) L-Histidinol => L-Histidinal. L-Histidinol + NAD+ <=> L-Histidinal + NADH + H+ (R03012, EC 1.1.1.23). Catalysed by histidinol dehydrogenase: hisD (HH215_07265), hisD (HH215_25720).
10) L-Histidinal => L-Histidine. L-Histidinal + H2O + NAD+ <=> L-Histidine + NADH + H+ (R01163, EC 1.1.1.23). Catalysed by histidinol dehydrogenase: hisD.

Shikimate pathway, phosphoenolpyruvate + erythrose-4P => chorismate (module M00022, complete in this genome):
1) Phosphoenolpyruvate + D-Erythrose 4-phosphate => 2-Dehydro-3-deoxy-D-arabino-heptonate 7-phosphate. Phosphoenolpyruvate + D-Erythrose 4-phosphate + H2O <=> 2-Dehydro-3-deoxy-D-arabino-heptonate 7-phosphate + Orthophosphate (R01826, EC 2.5.1.54). Catalysed by 3-deoxy-7-phosphoheptulonate synthase: aroF (HH215_33570).
2) 2-Dehydro-3-deoxy-D-arabino-heptonate 7-phosphate => 3-Dehydroquinate. 2-Dehydro-3-deoxy-D-arabino-heptonate 7-phosphate <=> 3-Dehydroquinate + Orthophosphate (R03083, EC 4.2.3.4). Catalysed by 3-dehydroquinate synthase: aroB (HH215_03985).
3) 3-Dehydroquinate => 3-Dehydroshikimate. 3-Dehydroquinate <=> 3-Dehydroshikimate + H2O (R03084, EC 4.2.1.10). Catalysed by 3-dehydroquinate dehydratase II: aroQ (HH215_03165).
4) 3-Dehydroshikimate => Shikimate. Shikimate + NADP+ <=> 3-Dehydroshikimate + NADPH + H+ (R02413, EC 1.1.1.25). Catalysed by shikimate dehydrogenase: aroE (HH215_11255).
5) Shikimate => Shikimate 3-phosphate. ATP + Shikimate <=> ADP + Shikimate 3-phosphate (R02412, EC 2.7.1.71). Catalysed by shikimate kinase: HH215_16465.
6) Shikimate 3-phosphate => 5-O-(1-Carboxyvinyl)-3-phosphoshikimate. Phosphoenolpyruvate + Shikimate 3-phosphate <=> Orthophosphate + 5-O-(1-Carboxyvinyl)-3-phosphoshikimate (R03460, EC 2.5.1.19). Catalysed by 3-phosphoshikimate 1-carboxyvinyltransferase: aroA (HH215_05185), aroA (HH215_10220).
7) 5-O-(1-Carboxyvinyl)-3-phosphoshikimate => Chorismate. 5-O-(1-Carboxyvinyl)-3-phosphoshikimate <=> Chorismate + Orthophosphate (R01714, EC 4.2.3.5). Catalysed by chorismate synthase: aroC (HH215_03980), aroC (HH215_05190).

Glycolysis, core module involving three-carbon compounds (module M00002, complete in this genome):
1) Glycerone phosphate <=> D-Glyceraldehyde 3-phosphate. D-Glyceraldehyde 3-phosphate <=> Glycerone phosphate (R01015, EC 5.3.1.1). Catalysed by triosephosphate isomerase (TIM): HH215_25830.
2) D-Glyceraldehyde 3-phosphate <=> 3-Phospho-D-glyceroyl phosphate. D-Glyceraldehyde 3-phosphate + Orthophosphate + NAD+ <=> 3-Phospho-D-glyceroyl phosphate + NADH + H+ (R01061, EC 1.2.1.12, 1.2.1.59). Catalysed by glyceraldehyde 3-phosphate dehydrogenase (phosphorylating): gap (HH215_25820); glyceraldehyde-3-phosphate dehydrogenase (NAD(P)+) (phosphorylating): gap (HH215_33650). Alternatively: D-Glyceraldehyde 3-phosphate + Orthophosphate + NADP+ <=> 3-Phospho-D-glyceroyl phosphate + NADPH + H+ (R01063, EC 1.2.1.59). Catalysed by glyceraldehyde-3-phosphate dehydrogenase (NAD(P)+) (phosphorylating): gap.
3) 3-Phospho-D-glyceroyl phosphate <=> 3-Phospho-D-glycerate. ATP + 3-Phospho-D-glycerate <=> ADP + 3-Phospho-D-glyceroyl phosphate (R01512, EC 2.7.2.3). Catalysed by phosphoglycerate kinase: HH215_25825.
4) 3-Phospho-D-glycerate <=> 2-Phospho-D-glycerate. 2-Phospho-D-glycerate <=> 3-Phospho-D-glycerate (R01518, EC 5.4.2.11, 5.4.2.12). Catalysed by 2,3-bisphosphoglycerate-dependent phosphoglycerate mutase: HH215_08725; 2,3-bisphosphoglycerate-independent phosphoglycerate mutase: HH215_25835.
5) 2-Phospho-D-glycerate <=> Phosphoenolpyruvate. 2-Phospho-D-glycerate <=> Phosphoenolpyruvate + H2O (R00658, EC 4.2.1.11). Catalysed by enolase 1/2/3: eno (HH215_25840).
6) Phosphoenolpyruvate => Pyruvate. ATP + Pyruvate <=> ADP + Phosphoenolpyruvate (R00200, EC 2.7.1.40). Catalysed by pyruvate kinase: pyk (HH215_12745).

Ornithine biosynthesis, glutamate => ornithine (module M00028, complete in this genome):
1) L-Glutamate => N-Acetyl-L-glutamate. Acetyl-CoA + L-Glutamate <=> CoA + N-Acetyl-L-glutamate (R00259, EC 2.3.1.1). Catalysed by amino-acid N-acetyltransferase: HH215_11110; glutamate N-acetyltransferase / amino-acid N-acetyltransferase: argJ (HH215_19760).
2) N-Acetyl-L-glutamate => N-Acetyl-L-glutamate 5-phosphate. ATP + N-Acetyl-L-glutamate <=> ADP + N-Acetyl-L-glutamate 5-phosphate (R02649, EC 2.7.2.8). Catalysed by acetylglutamate kinase: argB (HH215_19755).
3) N-Acetyl-L-glutamate 5-phosphate => N-Acetyl-L-glutamate 5-semialdehyde. N-Acetyl-L-glutamate 5-semialdehyde + Orthophosphate + NADP+ <=> N-Acetyl-L-glutamate 5-phosphate + NADPH + H+ (R03443, EC 1.2.1.38). Catalysed by N-acetyl-gamma-glutamyl-phosphate reductase: HH215_19765.
4) N-Acetyl-L-glutamate 5-semialdehyde => N-Acetylornithine. N-Acetylornithine + 2-Oxoglutarate <=> N-Acetyl-L-glutamate 5-semialdehyde + L-Glutamate (R02283, EC 2.6.1.11). Catalysed by acetylornithine/N-succinyldiaminopimelate aminotransferase: HH215_19750.
5) N-Acetylornithine => L-Ornithine. N-Acetylornithine + L-Glutamate <=> L-Ornithine + N-Acetyl-L-glutamate (R02282, EC 2.3.1.35). Catalysed by glutamate N-acetyltransferase / amino-acid N-acetyltransferase: argJ.

Pentose phosphate pathway, non-oxidative phase, fructose-6P => ribose-5P (module M00007, complete in this genome):
1) D-Fructose 6-phosphate + D-Glyceraldehyde 3-phosphate <=> D-Erythrose 4-phosphate + D-Xylulose 5-phosphate (R01067, EC 2.2.1.1). Catalysed by transketolase: HH215_01535, HH215_01540, tkt (HH215_12395), HH215_18845, HH215_18850, tkt (HH215_32385).
2) D-Erythrose 4-phosphate + D-Fructose 6-phosphate <=> Sedoheptulose 7-phosphate + D-Glyceraldehyde 3-phosphate. Sedoheptulose 7-phosphate + D-Glyceraldehyde 3-phosphate <=> D-Erythrose 4-phosphate + D-Fructose 6-phosphate (R08575, EC 2.2.1.2). Catalysed by transaldolase: fsa (HH215_02630), fsa (HH215_12390).
3) Sedoheptulose 7-phosphate + D-Glyceraldehyde 3-phosphate <=> D-Ribose 5-phosphate + D-Xylulose 5-phosphate (R01641, EC 2.2.1.1). Catalysed by transketolase: HH215_01535, HH215_01540, tkt, HH215_18845, HH215_18850.
4) D-Xylulose 5-phosphate <=> D-Ribulose 5-phosphate. D-Ribulose 5-phosphate <=> D-Xylulose 5-phosphate (R01529, EC 5.1.3.1). Catalysed by ribulose-phosphate 3-epimerase: HH215_09900, rpe (HH215_28965).
5) D-Ribulose 5-phosphate <=> D-Ribose 5-phosphate. D-Ribose 5-phosphate <=> D-Ribulose 5-phosphate (R01056, EC 5.3.1.6). Catalysed by ribose 5-phosphate isomerase A: rpiA (HH215_21500); ribose 5-phosphate isomerase B: rpiB (HH215_08365).

Formaldehyde assimilation, ribulose monophosphate pathway (module M00345, complete in this genome):
1) D-Ribulose 5-phosphate + Formaldehyde <=> D-arabino-Hex-3-ulose 6-phosphate (R05338, EC 4.1.2.43). Catalysed by 3-hexulose-6-phosphate synthase: hxlA (HH215_35310).
2) D-arabino-Hex-3-ulose 6-phosphate <=> D-Fructose 6-phosphate (R05339, EC 5.3.1.27). Catalysed by 6-phospho-3-hexuloisomerase: hxlB (HH215_35315).
3) D-Fructose 6-phosphate <=> D-Fructose 1,6-bisphosphate. ATP + D-Fructose 6-phosphate <=> ADP + D-Fructose 1,6-bisphosphate (R00756, EC 2.7.1.11). Catalysed by 6-phosphofructokinase 1: pfkA (HH215_00710).
4) D-Fructose 1,6-bisphosphate <=> D-Glyceraldehyde 3-phosphate. D-Fructose 1,6-bisphosphate <=> Glycerone phosphate + D-Glyceraldehyde 3-phosphate (R01068, EC 4.1.2.13). Catalysed by fructose-bisphosphate aldolase, class II: fba (HH215_25550), HH215_30885, HH215_31560.

Serine biosynthesis, glycerate-3P => serine (module M00020, complete in this genome):
1) 3-Phospho-D-glycerate <=> 3-Phosphonooxypyruvate. 3-Phospho-D-glycerate + NAD+ <=> 3-Phosphonooxypyruvate + NADH + H+ (R01513, EC 1.1.1.95). Catalysed by D-3-phosphoglycerate dehydrogenase / 2-oxoglutarate reductase: HH215_01465, HH215_02225, HH215_03755, HH215_18280.
2) 3-Phosphonooxypyruvate <=> O-Phospho-L-serine. O-Phospho-L-serine + 2-Oxoglutarate <=> 3-Phosphonooxypyruvate + L-Glutamate (R04173, EC 2.6.1.52). Catalysed by phosphoserine aminotransferase: serC (HH215_33580).
3) O-Phospho-L-serine => L-Serine. O-Phospho-L-serine + H2O <=> L-Serine + Orthophosphate (R00582, EC 3.1.3.3). Catalysed by phosphoserine phosphatase: HH215_04600.

Citrate cycle, first carbon oxidation, oxaloacetate => 2-oxoglutarate (module M00010, complete in this genome):
1) Oxaloacetate + Acetyl-CoA => Citrate. Citrate + CoA <=> Acetyl-CoA + H2O + Oxaloacetate (R00351, EC 2.3.3.5). Catalysed by 2-methylcitrate synthase: citZ (HH215_12720).
2) Citrate => Isocitrate. Citrate <=> cis-Aconitate + H2O (R01325, EC 4.2.1.3). Catalysed by aconitate hydratase A / 2-methylisocitrate dehydratase: acnA (HH215_17455). Then: Isocitrate <=> cis-Aconitate + H2O (R01900, EC 4.2.1.3). Catalysed by aconitate hydratase A / 2-methylisocitrate dehydratase: acnA. Alternatively: Citrate <=> Isocitrate (R01324, EC 4.2.1.3). Catalysed by aconitate hydratase A / 2-methylisocitrate dehydratase: acnA.
3) Isocitrate => 2-Oxoglutarate. Isocitrate + NADP+ <=> Oxalosuccinate + NADPH + H+ (R01899, EC 1.1.1.42). Catalysed by isocitrate dehydrogenase: icd (HH215_12715). Then: Oxalosuccinate <=> 2-Oxoglutarate + CO2 (R00268, EC 1.1.1.42). Catalysed by isocitrate dehydrogenase: icd. Alternatively: Isocitrate + NADP+ <=> 2-Oxoglutarate + CO2 + NADPH + H+ (R00267, EC 1.1.1.42). Catalysed by isocitrate dehydrogenase: icd.

Proline biosynthesis, glutamate => proline (module M00015, complete in this genome):
1) L-Glutamate => L-Glutamyl 5-phosphate. ATP + L-Glutamate <=> ADP + L-Glutamyl 5-phosphate (R00239, EC 2.7.2.11). Catalysed by glutamate 5-kinase: HH215_04245.
2) L-Glutamyl 5-phosphate => L-Glutamate 5-semialdehyde. L-Glutamate 5-semialdehyde + Orthophosphate + NADP+ <=> L-Glutamyl 5-phosphate + NADPH + H+ (R03313, EC 1.2.1.41). Catalysed by glutamate-5-semialdehyde dehydrogenase: HH215_04240.
3) L-Glutamate 5-semialdehyde => (S)-1-Pyrroline-5-carboxylate. L-Glutamate 5-semialdehyde <=> (S)-1-Pyrroline-5-carboxylate + H2O (R03314). Non-enzymatic.
4) (S)-1-Pyrroline-5-carboxylate => L-Proline. L-Proline + NADP+ <=> (S)-1-Pyrroline-5-carboxylate + NADPH + H+ (R01251, EC 1.5.1.2). Catalysed by pyrroline-5-carboxylate reductase: HH215_04235.

Arginine biosynthesis, ornithine => arginine (module M00844, complete in this genome):
1) Carbamoyl phosphate + L-Ornithine => L-Citrulline. Carbamoyl phosphate + L-Ornithine <=> Orthophosphate + L-Citrulline (R01398, EC 2.1.3.3). Catalysed by ornithine carbamoyltransferase: argF (HH215_19745).
2) L-Citrulline + L-Aspartate => N-(L-Arginino)succinate. ATP + L-Citrulline + L-Aspartate <=> AMP + Diphosphate + N-(L-Arginino)succinate (R01954, EC 6.3.4.5). Catalysed by argininosuccinate synthase: HH215_19735.
3) N-(L-Arginino)succinate => L-Arginine + Fumarate. N-(L-Arginino)succinate <=> Fumarate + L-Arginine (R01086, EC 4.3.2.1). Catalysed by argininosuccinate lyase: argH (HH215_19730).

Cysteine biosynthesis, serine => cysteine (module M00021, complete in this genome):
1) L-Serine => O-Acetyl-L-serine. L-Serine + Acetyl-CoA <=> O-Acetyl-L-serine + CoA (R00586, EC 2.3.1.30). Catalysed by serine O-acetyltransferase: cysE (HH215_19315).
2) O-Acetyl-L-serine + Hydrogen sulfide => L-Cysteine. O-Acetyl-L-serine + Hydrogen sulfide <=> L-Cysteine + Acetate (R00897, EC 2.5.1.47). Catalysed by cysteine synthase: cysK (HH215_05370), cysK (HH215_23675), cysK (HH215_33180).

Lysine biosynthesis, succinyl-DAP pathway, aspartate => lysine (module M00016, partly present):
1) L-Aspartate => 4-Phospho-L-aspartate. Reaction R00480 (HH215_03180, dapG), as in step 1 of module M00017.
2) 4-Phospho-L-aspartate => L-Aspartate 4-semialdehyde. Reaction R02291 (asd), as in step 2 of module M00017.
3) L-Aspartate 4-semialdehyde => (2S,4S)-4-Hydroxy-2,3,4,5-tetrahydrodipicolinate. Reaction R10147 (dapA, HH215_16100), as in step 3 of module M00527.
4) (2S,4S)-4-Hydroxy-2,3,4,5-tetrahydrodipicolinate => 2,3,4,5-Tetrahydrodipicolinate. Reaction R04198 (HH215_04105), as in step 4 of module M00527. Alternatively: Reaction R04199 (HH215_04105), as in step 4 of module M00527.
5) 2,3,4,5-Tetrahydrodipicolinate => N-Succinyl-2-L-amino-6-oxoheptanedioate. Reaction R04365. No gene is listed for this step.
6) N-Succinyl-2-L-amino-6-oxoheptanedioate => N-Succinyl-LL-2,6-diaminoheptanedioate. N-Succinyl-LL-2,6-diaminoheptanedioate + 2-Oxoglutarate <=> N-Succinyl-2-L-amino-6-oxoheptanedioate + L-Glutamate (R04475, EC 2.6.1.17). Catalysed by acetylornithine/N-succinyldiaminopimelate aminotransferase: HH215_19750.
7) N-Succinyl-LL-2,6-diaminoheptanedioate => LL-2,6-Diaminoheptanedioate. N-Succinyl-LL-2,6-diaminoheptanedioate + H2O <=> Succinate + LL-2,6-Diaminoheptanedioate (R02734, EC 3.5.1.18). Catalysed by succinyl-diaminopimelate desuccinylase: HH215_21080.
8) LL-2,6-Diaminoheptanedioate => meso-2,6-Diaminoheptanedioate. Reaction R02735 (HH215_09980), as in step 6 of module M00527.
9) meso-2,6-Diaminoheptanedioate => L-Lysine. Reaction R00451 (lysA), as in step 7 of module M00527.

Phenylalanine biosynthesis, chorismate => phenylpyruvate => phenylalanine (module M00024, partly present):
1) Chorismate <=> Prephenate (R01715, EC 5.4.99.5). Catalysed by chorismate mutase: aroH (HH215_03990); chorismate mutase: HH215_00500.
2) Prephenate => Phenylpyruvate. Prephenate <=> Phenylpyruvate + H2O + CO2 (R01373, EC 4.2.1.51). Catalysed by prephenate dehydratase: pheA (HH215_00515).
3) Phenylpyruvate => L-Phenylalanine. L-Phenylalanine + 2-Oxoglutarate <=> Phenylpyruvate + L-Glutamate (R00694, EC 2.6.1.9). Catalysed by histidinol-phosphate aminotransferase: HH215_04030, HH215_05225.

Tyrosine biosynthesis, chorismate => HPP => tyrosine (module M00025, partly present):
1) Chorismate => Prephenate. Reaction R01715 (aroH, HH215_00500), as in step 1 of module M00024.
2) Prephenate => 3-(4-Hydroxyphenyl)pyruvate. Prephenate + NAD+ <=> 3-(4-Hydroxyphenyl)pyruvate + CO2 + NADH + H+ (R01728, EC 1.3.1.12). Catalysed by prephenate dehydrogenase: HH215_04035.
3) 3-(4-Hydroxyphenyl)pyruvate => L-Tyrosine. L-Tyrosine + 2-Oxoglutarate <=> 3-(4-Hydroxyphenyl)pyruvate + L-Glutamate (R00734, EC 2.6.1.9). Catalysed by histidinol-phosphate aminotransferase: HH215_04030, HH215_05225.

Isoleucine biosynthesis, pyruvate => 2-oxobutanoate (module M00535, partly present):
1) Pyruvate => (R)-2-Methylmalate. Reaction R07399. No gene is listed for this step.
2) (R)-2-Methylmalate => 2-Methylmaleate. (R)-2-Methylmalate <=> 2-Methylmaleate + H2O (R03896, EC 4.2.1.35). Catalysed by 3-isopropylmalate/(R)-2-methylmalate dehydratase large subunit: leuC (HH215_04265); 3-isopropylmalate/(R)-2-methylmalate dehydratase small subunit: leuD (HH215_04270).
3) 2-Methylmaleate => D-erythro-3-Methylmalate. 2-Methylmaleate + H2O <=> D-erythro-3-Methylmalate (R03898, EC 4.2.1.35). Catalysed by 3-isopropylmalate/(R)-2-methylmalate dehydratase large subunit: leuC; 3-isopropylmalate/(R)-2-methylmalate dehydratase small subunit: leuD.
4) D-erythro-3-Methylmalate => 2-Oxobutanoate. 2-Oxobutanoate + CO2 + NADH + H+ <=> D-erythro-3-Methylmalate + NAD+ (R00994, EC 1.1.1.85). Catalysed by 3-isopropylmalate dehydrogenase: leuB (HH215_32980).

Further reactions:
L-2-Amino-6-oxoheptanedioate => meso-2,6-Diaminoheptanedioate. meso-2,6-Diaminoheptanedioate + NADP+ + H2O <=> L-2-Amino-6-oxoheptanedioate + Ammonia + NADPH + H+ (R02755, EC 1.4.1.16). Catalysed by diaminopimelate dehydrogenase: HH215_19600.
L-Threonine => 2-Oxobutanoate. L-Threonine <=> 2-Oxobutanoate + Ammonia (R00996, EC 4.3.1.19). Catalysed by threonine dehydratase: ilvA (HH215_28640).
L-Methionine => S-Adenosyl-L-methionine. Orthophosphate + Diphosphate + S-Adenosyl-L-methionine <=> ATP + L-Methionine + H2O (R00177, EC 2.5.1.6). Catalysed by S-adenosylmethionine synthetase: HH215_20085.
S-Adenosyl-L-homocysteine => S-Ribosyl-L-homocysteine. S-Adenosyl-L-homocysteine + H2O <=> S-Ribosyl-L-homocysteine + Adenine (R00194, EC 3.2.2.9). Catalysed by adenosylhomocysteine nucleosidase: HH215_10175.
Chorismate => Anthranilate. Chorismate + Ammonia <=> Anthranilate + Pyruvate + H2O (R00985, EC 4.1.3.27). Catalysed by anthranilate synthase component I: trpE (HH215_04000).
Chorismate => Anthranilate. Chorismate + L-Glutamine <=> Anthranilate + Pyruvate + L-Glutamate (R00986, EC 4.1.3.27). Catalysed by anthranilate synthase component I: trpE.
Anthranilate => N-(5-Phospho-D-ribosyl)anthranilate. N-(5-Phospho-D-ribosyl)anthranilate + Diphosphate <=> Anthranilate + 5-Phospho-alpha-D-ribose 1-diphosphate (R01073, EC 2.4.2.18). Catalysed by anthranilate phosphoribosyltransferase: trpD (HH215_04005).
1-(2-Carboxyphenylamino)-1-deoxy-D-ribulose 5-phosphate => Indoleglycerol phosphate. 1-(2-Carboxyphenylamino)-1-deoxy-D-ribulose 5-phosphate <=> Indoleglycerol phosphate + CO2 + H2O (R03508, EC 4.1.1.48). Catalysed by indole-3-glycerol phosphate synthase: trpC (HH215_04010).
Indoleglycerol phosphate => L-Tryptophan. L-Serine + Indoleglycerol phosphate <=> L-Tryptophan + D-Glyceraldehyde 3-phosphate + H2O (R02722, EC 4.2.1.20). Catalysed by tryptophan synthase alpha chain: HH215_04025; tryptophan synthase beta chain: trpB (HH215_04020), trpB (HH215_27990).
O-Phospho-L-homoserine => L-Threonine. O-Phospho-L-homoserine + H2O <=> L-Threonine + Orthophosphate (R01466, EC 4.2.3.1). Catalysed by threonine synthase: HH215_17830, thrC (HH215_20500).
L-Arogenate => L-Phenylalanine. L-Arogenate <=> L-Phenylalanine + H2O + CO2 (R00691, EC 4.2.1.51). Catalysed by prephenate dehydratase: pheA.
D-Ribose 5-phosphate => 5-Phospho-alpha-D-ribose 1-diphosphate. ATP + D-Ribose 5-phosphate <=> AMP + 5-Phospho-alpha-D-ribose 1-diphosphate (R01049, EC 2.7.6.1). Catalysed by ribose-phosphate pyrophosphokinase: HH215_23360, HH215_25755.
3-Methyl-2-oxobutanoic acid => alpha-Isopropylmalate. alpha-Isopropylmalate + CoA <=> Acetyl-CoA + 3-Methyl-2-oxobutanoic acid + H2O (R01213, EC 2.3.3.13). Catalysed by 2-isopropylmalate synthase: HH215_00860, HH215_31345, HH215_32970.
alpha-Isopropylmalate => (2R,3S)-3-Isopropylmalate. (2R,3S)-3-Isopropylmalate <=> alpha-Isopropylmalate (R10170, EC 4.2.1.33). Catalysed by 3-isopropylmalate/(R)-2-methylmalate dehydratase large subunit: leuC; 3-isopropylmalate/(R)-2-methylmalate dehydratase small subunit: leuD.
(2R,3S)-3-Isopropylmalate => 4-Methyl-2-oxopentanoate. (2R,3S)-3-Isopropylmalate + NAD+ <=> 4-Methyl-2-oxopentanoate + CO2 + NADH + H+ (R10052, EC 1.1.1.85). Catalysed by 3-isopropylmalate dehydrogenase: leuB.
L-Aspartate => L-Asparagine. ATP + L-Aspartate + L-Glutamine + H2O <=> AMP + Diphosphate + L-Asparagine + L-Glutamate (R00578, EC 6.3.5.4). Catalysed by asparagine synthase (glutamine-hydrolysing): asnB (HH215_00195).
L-Glutamate => L-Glutamine. ATP + L-Glutamate + Ammonia <=> ADP + Orthophosphate + L-Glutamine (R00253, EC 6.3.1.2). Catalysed by glutamine synthetase: glnA (HH215_04570), glnA (HH215_33575).
L-Glutamine => L-Glutamate. 2 L-Glutamate + NADP+ <=> L-Glutamine + 2-Oxoglutarate + NADPH + H+ (R00114, EC 1.4.1.13). Catalysed by glutamate synthase (NADPH) large chain: gltB (HH215_17895), gltB (HH215_30990); glutamate synthase (NADPH) small chain: HH215_04810, HH215_17890.
Glycine <=> L-Serine. 5,10-Methylenetetrahydrofolate + Glycine + H2O <=> Tetrahydrofolate + L-Serine (R00945, EC 2.1.2.1). Catalysed by glycine hydroxymethyltransferase: HH215_20470.
L-Serine => Pyruvate. L-Serine <=> Pyruvate + Ammonia (R00220, EC 4.3.1.17, 4.3.1.19). Catalysed by L-serine dehydratase: sdaAB (HH215_05545), sdaAA (HH215_05550); threonine dehydratase: ilvA.
(S)-1-Pyrroline-5-carboxylate => L-Proline. L-Proline + NAD+ <=> (S)-1-Pyrroline-5-carboxylate + NADH + H+ (R01248, EC 1.5.1.2). Catalysed by pyrroline-5-carboxylate reductase: HH215_04235.
O-Phospho-L-serine => L-Cysteine. O-Phospho-L-serine + Hydrogen sulfide <=> L-Cysteine + Orthophosphate (R07274, EC 2.5.1.47). Catalysed by cysteine synthase: cysK.
L-Histidinol => L-Histidine. L-Histidinol + 2 NAD+ + H2O <=> L-Histidine + 2 NADH + 2 H+ (R01158, EC 1.1.1.23). Catalysed by histidinol dehydrogenase: hisD.
L-Leucine <=> 4-Methyl-2-oxopentanoate. L-Leucine + 2-Oxoglutarate <=> 4-Methyl-2-oxopentanoate + L-Glutamate (R01090, EC 2.6.1.42). Catalysed by branched-chain amino acid aminotransferase: HH215_21435.

Modules complete in this genome:
Lysine biosynthesis, DAP dehydrogenase pathway, aspartate => lysine (M00526)
Lysine biosynthesis, DAP aminotransferase pathway, aspartate => lysine (M00527)
Valine/isoleucine biosynthesis, pyruvate => valine / 2-oxobutanoate => isoleucine (M00019)
Serine biosynthesis, glycerate-3P => serine (M00020)
Cysteine biosynthesis, serine => cysteine (M00021)
Shikimate pathway, phosphoenolpyruvate + erythrose-4P => chorismate (M00022)
Histidine biosynthesis, PRPP => histidine (M00026)
Ornithine biosynthesis, glutamate => ornithine (M00028)
Formaldehyde assimilation, ribulose monophosphate pathway (M00345)
Citrate cycle, first carbon oxidation, oxaloacetate => 2-oxoglutarate (M00010)
Glycolysis, core module involving three-carbon compounds (M00002)
PRPP biosynthesis, ribose-5P => PRPP (M00005)
Pentose phosphate pathway, non-oxidative phase, fructose-6P => ribose-5P (M00007)
Proline biosynthesis, glutamate => proline (M00015)
Methionine biosynthesis, aspartate => homoserine => methionine (M00017)
Threonine biosynthesis, aspartate => homoserine => threonine (M00018)
Isoleucine biosynthesis, threonine => 2-oxobutanoate => isoleucine (M00570)
Pentose phosphate pathway, archaea, fructose-6P => ribose-5P (M00580)
Leucine biosynthesis, 2-oxoisovalerate => 2-oxoisocaproate (M00432)
Arginine biosynthesis, ornithine => arginine (M00844)
